# Cardiolipin Biosynthesis CL(14:0/20:4(5Z,8Z,11Z,14Z)/20:5(5Z,8Z,11Z,14Z,17Z)/20:3(11Z,14Z,17Z)) (PW203889)

Organism: Homo sapiens
Category: Metabolic

## Summary
Cardiolipin (CL) is an important component of the inner mitochondrial membrane where it constitutes about 20% of the total lipid composition. It is essential for the optimal function of numerous enzymes that are involved in mitochondrial energy metabolism (Wikipedia). Cardiolipin biosynthesis occurs mainly in the mitochondria, but there also exists an alternative synthesis route for CDP-diacylglycerol that takes place in the endoplasmic reticulum. This second route may supplement this pathway. All membrane-localized enzymes are coloured dark green in the image. First, dihydroxyacetone phosphate (or glycerone phosphate) from glycolysis is used by the cytosolic enzyme glycerol-3-phosphate dehydrogenase [NAD(+)] to synthesize sn-glycerol 3-phosphate. Second, the mitochondrial outer membrane enzyme glycerol-3-phosphate acyltransferase esterifies an acyl-group to the sn-1 position of sn-glycerol 3-phosphate to form 1-acyl-sn-glycerol 3-phosphate (lysophosphatidic acid or LPA). Third, the enzyme 1-acyl-sn-glycerol-3-phosphate acyltransferase converts LPA into phosphatidic acid (PA or 1,2-diacyl-sn-glycerol 3-phosphate) by esterifying an acyl-group to the sn-2 position of the glycerol backbone. PA is then transferred to the inner mitochondrial membrane to continue cardiolipin synthesis. Fourth, magnesium-dependent phosphatidate cytidylyltransferase catalyzes the conversion of PA into CDP-diacylglycerol. Fifth, CDP-diacylglycerol--glycerol-3-phosphate 3-phosphatidyltransferase synthesizes phosphatidylglycerophosphate (PGP). Sixth, phosphatidylglycerophosphatase and protein-tyrosine phosphatase dephosphorylates PGP to form phosphatidylglycerol (PG). Last, cardiolipin synthase catalyzes the synthesis of cardiolipin by transferring a phosphatidyl group from a second CDP-diacylglycerol to PG. It requires a divalent metal cation cofactor.

## Reactions among these elements
1. Dihydroxyacetone phosphate + NADH => Glycerol 3-phosphate + NAD; enzyme: Glycerol-3-phosphate dehydrogenase [NAD(+)], cytoplasmic (GPD1)
2. CDP-DG(14:0/20:4(5Z,8Z,11Z,14Z)) + Glycerol 3-phosphate => PGP(14:0/20:4(5Z,8Z,11Z,14Z)) + Cytidine monophosphate; enzyme: CDP-diacylglycerol--glycerol-3-phosphate 3-phosphatidyltransferase, mitochondrial
3. Tetradecanoyl-CoA  + Glycerol 3-phosphate => Coenzyme A + LysoPA(14:0/0:0); enzyme: Glycerol-3-phosphate acyltransferase (GPAM), glycerol-3-phosphate acyltransferase
4. LysoPA(14:0/0:0) + Arachidonyl-CoA => Coenzyme A + PA(14:0/20:4(5Z,8Z,11Z,14Z)); enzyme: 1-Acyl-sn-glycerol-3-phosphate acyltransferase epsilon

## Proteins
Glycerol-3-phosphate dehydrogenase [NAD(+)], cytoplasmic (GPD1, P21695); 1-Acyl-sn-glycerol-3-phosphate acyltransferase epsilon (AGPAT5, Q9NUQ2); Phosphatidate cytidylyltransferase 2 (CDS2, O95674); CDP-diacylglycerol--glycerol-3-phosphate 3-phosphatidyltransferase, mitochondrial (PGS1, Q32NB8); Phosphatidylglycerophosphatase and protein-tyrosine phosphatase 1 (PTPMT1, Q8WUK0); Cardiolipin synthase (CRLS1, Q9UJA2); Glycerol-3-phosphate acyltransferase

## Genes in the diagram
GPAM

## Metabolites
Arachidonyl-CoA; CDP-DG(14:0/20:4(5Z,8Z,11Z,14Z)); Coenzyme A; Cytidine monophosphate; Cytidine triphosphate; Dihydroxyacetone phosphate; Glycerol 3-phosphate; Hydrogen Ion; LysoPA(14:0/0:0); NAD; NADH; PA(14:0/20:4(5Z,8Z,11Z,14Z)); PG(16:0/16:0); PGP(14:0/20:4(5Z,8Z,11Z,14Z)); Phosphate; Pyrophosphate; Tetradecanoyl-CoA ; Water

## References
PMID 16678169, PMID 21173190, PMID 22409430, PMID 18238778